Lactobacillus acetotolerans strain UBA4926 (Tjmoutinho/Lactobacillus): Ubiquinone and other terpenoid-quinone biosynthesis
Organism: Lactobacillus acetotolerans
10 reactions.
The model file names no subsystems; reactions are grouped by the subsystem or pathway that their identifiers have in BiGG, VMH, KEGG or MetaCyc, so a group may be only a fragment of its pathway.

reaction | equation | compartment | EC | gene rule | PMID
rxn01258_c: Chorismate hydroxymutase | Isochorismate => Chorismate | cytosol | 5.4.4.2, 5.4.99.6 | - | -
rxn00966_c: chorismate pyruvate-lyase (4-hydroxybenzoate-forming) | Chorismate => Pyruvate + 4-Hydroxybenzoate | cytosol | 4.1.3.40 | - | -
rxn03893_c: all-trans-octaprenyl-diphosphate:4-hydroxybenzoate 3-octaprenyltransferase | 4-Hydroxybenzoate + Farnesylfarnesylgeraniol => PPi + H+ + 3-Octaprenyl-4-hydroxybenzoate | cytosol | 2.5.1.-, 2.5.1.39 | - | -
rxn03393_c: 3-octaprenyl-4-hydroxybenzoate carboxy-lyase | H+ + 3-Octaprenyl-4-hydroxybenzoate => CO2 + 2-Octaprenylphenol | cytosol | 4.1.1.- | - | -
rxn03397_c | S-Adenosyl-L-methionine + 2-Octaprenyl-6-methoxy-1,4-benzoquinone => S-Adenosyl-homocysteine + H+ + 2-Octaprenyl-3-methyl-6-methoxy-1,4-benzoquinone | cytosol | 2.1.1.201 | - | -
rxn04139_c: 2-Octaprenyl-3-methyl-6-methoxy-1,4-benzoquinone ,NADPH2:oxygen oxidoreductase | NADPH + O2 + H+ + 2-Octaprenyl-3-methyl-6-methoxy-1,4-benzoquinone => H2O + NADP + 2-Octaprenyl-3-methyl-5-hydroxy-6-methoxy-1,4-benzoquinone | cytosol | 1.14.13.- | - | -
rxn11946_c: 3-demethylubiquinone-9 3-o-methyltransferase | S-Adenosyl-L-methionine + 2-Octaprenyl-3-methyl-5-hydroxy-6-methoxy-1,4-benzoquinone => S-Adenosyl-homocysteine + H+ + Ubiquinone-8 | cytosol | 2.1.1.64 | - | -
rxn03395_c: S-adenosyl-L-methionine:3-(all-trans-octaprenyl)benzene-1,2-diol 2-O-methyltransferase | S-Adenosyl-L-methionine + 2-Octaprenyl-6-hydroxyphenol => S-Adenosyl-homocysteine + H+ + 2-Octaprenyl-6-methoxyphenol | cytosol | 2.1.1.222 | - | -
rxn02831_c: O-Succinylbenzoate:CoA ligase (AMP-forming) | PPi + AMP + H+ + Succinylbenzoyl-CoA => ATP + CoA + Succinylbenzoate | cytosol | 6.2.1.26 | - | -
rxn02832_c: (1R,6R)-6-hydroxy-2-succinylcyclohexa-2,4-diene-1-carboxylate hydrolyase (2-succinylbenzoate-forming) | H2O + Succinylbenzoate => SHCHC | cytosol | 4.2.1.113 | - | -